Starch and sucrose metabolism - Alteromonas sp. CI.11.F.A3
KEGG pathway altf00500
Organism: Alteromonas sp. CI.11.F.A3 (Prokaryotes > Bacteria > other Gammaproteobacteria > Alteromonas)
Genes are placed on KEGG's reference pathway by orthology. The organism may not use every step.
Only part of this genome's gene assignments is listed here.
Class: Metabolism > Carbohydrate metabolism

## Reactions
  Starch => D-Glucose 1-phosphate. Starch + Orthophosphate <=> Amylose + D-Glucose 1-phosphate (R02111, EC 2.4.1.1). Catalysed by 4-alpha-glucanotransferase: malQ (R1T43_08955).
  D-Glucose 1-phosphate <=> D-Glucose 6-phosphate (R08639, EC 5.4.2.2). Catalysed by phosphoglucomutase: pgm (R1T43_13285).
  Maltose => D-Glucose + Amylose. Amylose + n D-Glucose <=> n Maltose (R05196, EC 2.4.1.25). Catalysed by 4-alpha-glucanotransferase: malQ.
